One subsystem of 249188.3 (emmamglass/ProbioticsAndWomensHealth), a genome-scale metabolic model of Parahaemophilus pittmaniae: 15 reactions and 12 genes.
The model file names no subsystems; reactions are grouped by the subsystem or pathway that their identifiers have in BiGG, VMH, KEGG or MetaCyc, so a group may be only a fragment of its pathway.
Identifiers like hpit:NCTC13334_00092 are KEGG genes, often of other species, which seem to stand in for this genome's matching genes.

1. 5-Formyltetrahydrofolate Cyclo-Ligase, EC 6.3.3.2
   5-Formyltetrahydrofolate + ATP → ADP + Phosphate + 5-10-Methenyltetrahydrofolate  (cytosol)
   Genes: hpit:NCTC13334_00092

2. N2-Formyl-N1-(5-phospho-D-ribosyl)glycinamide formyltransferase, EC 2.1.2.2
   N-Formyl-GAR + 2 H+ + Tetrahydrofolate ⇌ 5-10-Methenyltetrahydrofolate + GAR + H2O  (cytosol)
   Genes: hpit:NCTC13334_00225 or hpit:NCTC13334_00685

3. Methenyltetrahydrofolate Cyclohydrolase, EC 3.5.4.9
   H+ + 10-Formyltetrahydrofolate ⇌ H2O + 5-10-Methenyltetrahydrofolate  (cytosol)
   Genes: hpit:NCTC13334_00260

4. Methylenetetrahydrofolate Dehydrogenase (Nadp+), EC 1.5.1.5
   NADPH + 5-10-Methenyltetrahydrofolate ⇌ NADP + 5-10-Methylenetetrahydrofolate  (cytosol)
   Genes: hpit:NCTC13334_00260

5. 5-Methyltetrahydrofolate:Nad+ Oxidoreductase, EC 1.5.1.20
   NADH + H+ + 5-10-Methylenetetrahydrofolate ⇌ NAD + 5-Methyltetrahydrofolate  (cytosol)
   Genes: hpit:NCTC13334_01479

6. 5,10-methylenetetrahydrofolate reductase (FADH)-(NADP), EC 1.5.1.20
   NADPH + H+ + 5-10-Methylenetetrahydrofolate ⇌ NADP + 5-Methyltetrahydrofolate  (cytosol)
   Genes: hpit:NCTC13334_01479

7. RXN-6321, EC 2.1.2.10
   H+ + 5-Formyltetrahydrofolate → H2O + 5-10-Methenyltetrahydrofolate  (cytosol)
   Genes: mym:A176_000558

8. 10-Formyltetrahydrofolate:L-methionyl-tRNA N-formyltransferase, EC 2.1.2.9
   10-Formyltetrahydrofolate + L-Methionyl-tRNA ⇌ Tetrahydrofolate + N-Formylmethionyl-tRNA + H+  (cytosol)
   Genes: haxi:HAALTHF_00280n or hpit:NCTC13334_00819 or eat:EAT1b_2867

9. 5,6,7,8-Tetrahydrofolate:Nadp+ Oxidoreductase, EC 1.5.1.3
   Folate + 2 NADPH + 2 H+ ⇌ 2 NADP + Tetrahydrofolate  (cytosol)
   Genes: this:HZT40_08735 or hpit:NCTC13334_00257

10. 5,6,7,8-tetrahydrofolate:NADP+ oxidoreductase, EC 1.5.1.3
   NADP + Tetrahydrofolate ⇌ NADPH + H+ + Dihydrofolate  (cytosol)
   Genes: this:HZT40_08735 or hpit:NCTC13334_00257

11. Dihydrofolate:NAD+ oxidoreductase, EC 1.5.1.3
   NAD + Dihydrofolate ⇌ NADH + H+ + Folate  (cytosol)
   Genes: this:HZT40_08735 or hpit:NCTC13334_00257

12. 5,6,7,8-Tetrahydrofolate:NAD+ oxidoreductase, EC 1.5.1.3
   2 NAD + Tetrahydrofolate ⇌ 2 NADH + 2 H+ + Folate  (cytosol)
   Genes: this:HZT40_08735 or hpit:NCTC13334_00257

13. Dihydrofolate:NADP+ oxidoreductase, EC 1.5.1.3
   NADP + Dihydrofolate ⇌ NADPH + H+ + Folate  (cytosol)
   Genes: this:HZT40_08735 or hpit:NCTC13334_00257

14. 5,6,7,8-Tetrahydrofolate:NAD+ oxidoreductase, EC 1.5.1.3
   NADH + H+ + Dihydrofolate ⇌ NAD + Tetrahydrofolate  (cytosol)
   Genes: this:HZT40_08735 or hpit:NCTC13334_00257

15. Formate--Tetrahydrofolate Ligase, EC 6.3.4.3
   ATP + Formate + Tetrahydrofolate ⇌ ADP + Phosphate + 10-Formyltetrahydrofolate  (cytosol)
   Genes: asac:ATHSA_0965

Subsystem: One carbon pool by folate